One carbon pool by folate in Gardnerella vaginalis
Subsystem of 2702.454 (emmamglass/bacterialvaginosis_interactions), a genome-scale metabolic model of Gardnerella vaginalis. It holds 14 reactions and 9 genes.
The model file names no subsystems; reactions are grouped by the subsystem or pathway that their identifiers have in BiGG, VMH, KEGG or MetaCyc, so a group may be only a fragment of its pathway.
Gene identifiers with a prefix, such as lpil:LIP_0154, appear to be sequence matches in KEGG and can belong to other species.

1. 5-Formyltetrahydrofolate Cyclo-Ligase (rxn32228_c), EC 6.3.3.2
   5-Formyltetrahydrofolate + ATP => ADP + Phosphate + 5-10-Methenyltetrahydrofolate  (cytosol)
   Genes: lpil:LIP_0154

2. N2-Formyl-N1-(5-phospho-D-ribosyl)glycinamide formyltransferase (rxn35343_c), EC 2.1.2.2
   2 H+ + Tetrahydrofolate + N-Formyl-GAR <=> 5-10-Methenyltetrahydrofolate + H2O + GAR  (cytosol)
   Genes: gvh:HMPREF9231_0696

3. Methenyltetrahydrofolate Cyclohydrolase (rxn35246_c), EC 3.5.4.9
   H+ + 10-Formyltetrahydrofolate <=> H2O + 5-10-Methenyltetrahydrofolate  (cytosol)
   Genes: gvg:HMPREF0421_20985

4. Methylenetetrahydrofolate Dehydrogenase (Nadp+) (rxn32777_c), EC 1.5.1.5
   NADPH + 5-10-Methenyltetrahydrofolate <=> NADP + 5-10-Methylenetetrahydrofolate  (cytosol)
   Genes: gvg:HMPREF0421_20985

5. 5-Methyltetrahydrofolate:Nad+ Oxidoreductase (rxn35346_c), EC 1.5.1.20
   NADH + H+ + 5-10-Methylenetetrahydrofolate <=> 5-Methyltetrahydrofolate + NAD  (cytosol)
   Genes: gvh:HMPREF9231_0818

6. 5,10-methylenetetrahydrofolate reductase (FADH)-(NADP) (rxn31870_c), EC 1.5.1.20
   NADPH + H+ + 5-10-Methylenetetrahydrofolate <=> NADP + 5-Methyltetrahydrofolate  (cytosol)
   Genes: gvh:HMPREF9231_0818

7. 10-Formyltetrahydrofolate:L-methionyl-tRNA N-formyltransferase (rxn30128_c), EC 2.1.2.9
   10-Formyltetrahydrofolate + L-Methionyl-tRNA <=> Tetrahydrofolate + N-Formylmethionyl-tRNA + H+  (cytosol)
   Genes: tmr:Tmar_0918 or gvh:HMPREF9231_0777 or thep:DYI95_004580

8. 5,6,7,8-Tetrahydrofolate:Nadp+ Oxidoreductase (rxn12649_c), EC 1.5.1.3
   Folate + 2 NADPH + 2 H+ <=> 2 NADP + Tetrahydrofolate  (cytosol)
   Genes: gvg:HMPREF0421_20548

9. 5,6,7,8-tetrahydrofolate:NADP+ oxidoreductase (rxn30104_c), EC 1.5.1.3
   NADP + Tetrahydrofolate <=> NADPH + H+ + Dihydrofolate  (cytosol)
   Genes: gvg:HMPREF0421_20548

10. Dihydrofolate:NAD+ oxidoreductase (rxn01601_c), EC 1.5.1.3
   NAD + Dihydrofolate <=> NADH + H+ + Folate  (cytosol)
   Genes: gvg:HMPREF0421_20548

11. 5,6,7,8-Tetrahydrofolate:NAD+ oxidoreductase (rxn14120_c), EC 1.5.1.3
   2 NAD + Tetrahydrofolate <=> 2 NADH + 2 H+ + Folate  (cytosol)
   Genes: gvg:HMPREF0421_20548

12. Dihydrofolate:NADP+ oxidoreductase (rxn01602_c), EC 1.5.1.3
   NADP + Dihydrofolate <=> NADPH + H+ + Folate  (cytosol)
   Genes: gvg:HMPREF0421_20548

13. 5,6,7,8-Tetrahydrofolate:NAD+ oxidoreductase (rxn32434_c), EC 1.5.1.3
   NADH + H+ + Dihydrofolate <=> NAD + Tetrahydrofolate  (cytosol)
   Genes: gvg:HMPREF0421_20548

14. Formate--Tetrahydrofolate Ligase (rxn31923_c), EC 6.3.4.3
   ATP + Formate + Tetrahydrofolate <=> ADP + Phosphate + 10-Formyltetrahydrofolate  (cytosol)
   Genes: gvg:HMPREF0421_20275